Exchange and demand reactions in an organism or community that the file does not name
Subsystem of AAA028E20_SEED_model (celawson87/reverseEcology), a genome-scale metabolic model of an organism or community that the file does not name. It holds 45 reactions.

Boundary reactions, extracellular_0, both ways: met-L-ala-L; L-Valine; Ala-Leu; Gly-Cys; Gly-Tyr; Spermidine; Glycerol-3-phosphate; K+; Cys-Gly; ala-L-glu-L; gly-asp-L; Ala-His; Gly-Leu; ala-L-asp-L; Maltohexaose; Ala-Gln; L-Isoleucine; NH3; L-Leucine; Fe2+; Cl-; gly-glu-L; Gly-Gln; gly-asn-L; Cd2+; Amylotriose; Hg2+; Sulfate; L-alanylglycine; Gly-Met; Xylose; Cu2+; Pb; Maltose; Gly-Phe; Urea; Putrescine; ala-L-Thr-L; gly-pro-L; Mg; fe3; H2O; CO2; O2.

Boundary reactions, cytosol_0, both ways: Biomass.